AGORA2 Escherichia coli 5 0959: Transport, periplasmatic (part 1 of 6)
Organism: Escherichia coli 5 0959
1161 reactions.

- 1,5-Diaminopentane [extracellular space] <=> 1,5-Diaminopentane [periplasm]. 1,5-Diaminopentane diffusion extracellular to periplasm, no gene assigned.
- 1,5-Diaminopentane [cytosol] + proton [periplasm] + L-lysine [periplasm] <=> 1,5-Diaminopentane [periplasm] + proton [cytosol] + L-lysine [cytosol]. Lysine/Cadaverine antiporter, periplasmatic, no gene assigned.
- proton [periplasm] + L-lysine [periplasm] <=> proton [cytosol] + L-lysine [cytosol]. L-lysine reversible transport via proton symport, periplasmatic, no gene assigned.
- proton [periplasm] + L-lysine [cytosol] => proton [cytosol] + L-lysine [periplasm]. L-lysine transport out via proton antiport (cytoplasm to extracellular), periplasmatic, no gene assigned.
- L-lysine [extracellular space] <=> L-lysine [periplasm]. L-lysine diffusion extracellular to periplasm, no gene assigned.
- 1,5-Diaminopentane [cytosol] => 1,5-Diaminopentane [periplasm]. 1,5-Diaminopentane (cadaverine) export, periplasmatic, no gene assigned.
- 1-hydroxy S-ibuprofen-glucuronide [extracellular space] <=> 1-hydroxy S-ibuprofen-glucuronide [periplasm]. 1-hydroxy S-ibuprofen-glucuronide diffusion extracellular to periplasm, no gene assigned.
- 1-hydroxy S-ibuprofen-glucuronide [periplasm] + proton [periplasm] => 1-hydroxy S-ibuprofen-glucuronide [cytosol] + proton [cytosol]. Glucuronate transport in via proton symport (in),1-hydroxy S-ibuprofen-glucuronide, periplasmatic, no gene assigned.
- 1-hydroxy S-ibuprofen [cytosol] => 1-hydroxy S-ibuprofen [periplasm]. beta-glucuronidase reaction product export,1-hydroxy S-ibuprofen, periplasmatic, no gene assigned.
- 1-hydroxy S-ibuprofen [extracellular space] <=> 1-hydroxy S-ibuprofen [periplasm]. 1-hydroxy S-ibuprofen diffusion extracellular to periplasm, no gene assigned.
- 1-OH-midazolam-glucuronide [extracellular space] <=> 1-OH-midazolam-glucuronide [periplasm]. 1-OH-midazolam-glucuronide diffusion extracellular to periplasm, no gene assigned.
- 1-OH-midazolam-glucuronide [periplasm] + proton [periplasm] => 1-OH-midazolam-glucuronide [cytosol] + proton [cytosol]. Glucuronate transport in via proton symport 1-OH-midazolam-glucuronide, periplasmatic, no gene assigned.
- 1-OH-midazolam [cytosol] => 1-OH-midazolam [periplasm]. beta-glucuronidase reaction product export 1-OH-midazolam, periplasmatic, no gene assigned.
- 1-OH-midazolam [extracellular space] <=> 1-OH-midazolam [periplasm]. 1-OH-midazolam diffusion extracellular to periplasm, no gene assigned.
- 2-Dehydro-3-deoxy-D-gluconate [extracellular space] <=> 2-Dehydro-3-deoxy-D-gluconate [periplasm]. 2-Dehydro-3-deoxy-D-gluconate diffusion extracellular to periplasm, no gene assigned.
- 2-Dehydro-3-deoxy-D-gluconate [periplasm] + proton [periplasm] <=> 2-Dehydro-3-deoxy-D-gluconate [cytosol] + proton [cytosol]. 2-dehydro-3-deoxy-D-gluconate transport via proton symport, reversible, periplasmatic, no gene assigned.
- 2-Demethylmenaquinone 8 [extracellular space] <=> 2-Demethylmenaquinone 8 [periplasm]. 2-Demethylmenaquinone 8 diffusion extracellular to periplasm, no gene assigned.
- 2-Demethylmenaquinone 8 [periplasm] + ATP [cytosol] + Water [cytosol] => 2-Demethylmenaquinone 8 [cytosol] + ADP [cytosol] + proton [cytosol] + hydrogenphosphate [cytosol]. 2-Demethylmenaquinone 8 uptake via ABC transporter, periplasmatic, no gene assigned.
- 2-hydroxy-atorvastatin-acyl-glucuronide [extracellular space] <=> 2-hydroxy-atorvastatin-acyl-glucuronide [periplasm]. 2-hydroxy-atorvastatin-acyl-glucuronide diffusion extracellular to periplasm, no gene assigned.
- 2-hydroxy-atorvastatin-acyl-glucuronide [periplasm] + proton [periplasm] => 2-hydroxy-atorvastatin-acyl-glucuronide [cytosol] + proton [cytosol]. Glucuronate transport in via proton symport 2-hydroxy-atorvastatin-acyl-glucuronide, periplasmatic, no gene assigned.
- 2-hydroxy-atorvastatin-acid / ortho-hydroxy-atorvastatin acid [cytosol] => 2-hydroxy-atorvastatin-acid / ortho-hydroxy-atorvastatin acid [periplasm]. beta-glucuronidase reaction product export 2-hydroxy-atorvastatin-acid / ortho-hydroxy-atorvastatin acid, periplasmatic, no gene assigned.
- 2-hydroxy-atorvastatin-acid / ortho-hydroxy-atorvastatin acid [extracellular space] <=> 2-hydroxy-atorvastatin-acid / ortho-hydroxy-atorvastatin acid [periplasm]. 2-hydroxy-atorvastatin-acid / ortho-hydroxy-atorvastatin acid diffusion extracellular to periplasm, no gene assigned.
- 2-hydroxy-atorvastatin-lactone-glucuronide [extracellular space] <=> 2-hydroxy-atorvastatin-lactone-glucuronide [periplasm]. 2-hydroxy-atorvastatin-lactone-glucuronide diffusion extracellular to periplasm, no gene assigned.
- 2-hydroxy-atorvastatin-lactone-glucuronide [periplasm] + proton [periplasm] => 2-hydroxy-atorvastatin-lactone-glucuronide [cytosol] + proton [cytosol]. Glucuronate transport in via proton symport 2-hydroxy-atorvastatin-lactone-glucuronide, periplasmatic, no gene assigned.
- 2-hydroxy-atorvastatin-lactone / ortho-hydroxy-atorvastatin lactone [cytosol] => 2-hydroxy-atorvastatin-lactone / ortho-hydroxy-atorvastatin lactone [periplasm]. beta-glucuronidase reaction product export 2-hydroxy-atorvastatin-lactone / ortho-hydroxy-atorvastatin lactone, periplasmatic, no gene assigned.
- 2-hydroxy-atorvastatin-lactone / ortho-hydroxy-atorvastatin lactone [extracellular space] <=> 2-hydroxy-atorvastatin-lactone / ortho-hydroxy-atorvastatin lactone [periplasm]. 2-hydroxy-atorvastatin-lactone / ortho-hydroxy-atorvastatin lactone diffusion extracellular to periplasm, no gene assigned.
- 2-hydroxy S-ibuprofen-glucuronide [extracellular space] <=> 2-hydroxy S-ibuprofen-glucuronide [periplasm]. 2-hydroxy S-ibuprofen-glucuronide diffusion extracellular to periplasm, no gene assigned.
- 2-hydroxy S-ibuprofen-glucuronide [periplasm] + proton [periplasm] => 2-hydroxy S-ibuprofen-glucuronide [cytosol] + proton [cytosol]. Glucuronate transport in via proton symport (in),2-hydroxy S-ibuprofen-glucuronide, periplasmatic, no gene assigned.
- 2-hydroxy-S-ibuprofen [cytosol] => 2-hydroxy-S-ibuprofen [periplasm]. beta-glucuronidase reaction product export,2-hydroxy-S-ibuprofen, periplasmatic, no gene assigned.
- 2-hydroxy-S-ibuprofen [extracellular space] <=> 2-hydroxy-S-ibuprofen [periplasm]. 2-hydroxy-S-ibuprofen diffusion extracellular to periplasm, no gene assigned.
- 2-Hydroxyphenylacetate [extracellular space] <=> 2-Hydroxyphenylacetate [periplasm]. 2-Hydroxyphenylacetate diffusion extracellular to periplasm, no gene assigned.
- 2-Hydroxyphenylacetate [periplasm] + proton [periplasm] <=> 2-Hydroxyphenylacetate [cytosol] + proton [cytosol]. 2-Hydroxyphenylacetate transport in via proton symport reversible, periplasmatic, no gene assigned.
- 2-Oxobutanoate [extracellular space] <=> 2-Oxobutanoate [periplasm]. 2-Oxobutanoate diffusion extracellular to periplasm, no gene assigned.
- 2-Oxobutanoate [periplasm] + proton [periplasm] <=> 2-Oxobutanoate [cytosol] + proton [cytosol]. 2-Oxobutanoate transport via proton symport, reversible, periplasmatic, no gene assigned.
- 2-Hydroxy Carbamazepine Glucuronide [extracellular space] <=> 2-Hydroxy Carbamazepine Glucuronide [periplasm]. 2-Hydroxy Carbamazepine Glucuronide diffusion extracellular to periplasm, no gene assigned.
- 2-Hydroxy Carbamazepine Glucuronide [periplasm] + proton [periplasm] => 2-Hydroxy Carbamazepine Glucuronide [cytosol] + proton [cytosol]. Glucuronate transport in via proton symport 2-Hydroxy Carbamazepine Glucuronide, periplasmatic, no gene assigned.
- 2-Hydroxycarbamazepine [cytosol] => 2-Hydroxycarbamazepine [periplasm]. beta-glucuronidase reaction product export 2-Hydroxycarbamazepine, periplasmatic, no gene assigned.
- 2-Hydroxycarbamazepine [extracellular space] <=> 2-Hydroxycarbamazepine [periplasm]. 2-Hydroxycarbamazepine diffusion extracellular to periplasm, no gene assigned.
- 2-Hydroxymetronidazole Glucuronide [extracellular space] <=> 2-Hydroxymetronidazole Glucuronide [periplasm]. 2-Hydroxymetronidazole Glucuronide diffusion extracellular to periplasm, no gene assigned.
- 2-Hydroxymetronidazole Glucuronide [periplasm] + proton [periplasm] => 2-Hydroxymetronidazole Glucuronide [cytosol] + proton [cytosol]. Glucuronate transport in via proton symport 2-Hydroxymetronidazole Glucuronide, periplasmatic, no gene assigned.
- 2-Hydroxymetronidazole [cytosol] => 2-Hydroxymetronidazole [periplasm]. beta-glucuronidase reaction product export 2-Hydroxymetronidazole, periplasmatic, no gene assigned.
- 2-Hydroxymetronidazole [extracellular space] <=> 2-Hydroxymetronidazole [periplasm]. 2-Hydroxymetronidazole diffusion extracellular to periplasm, no gene assigned.
- (3,4-dihydroxyphenyl)acetate [extracellular space] <=> (3,4-dihydroxyphenyl)acetate [periplasm]. (3,4-dihydroxyphenyl)acetate diffusion extracellular to periplasm, no gene assigned.
- (3,4-dihydroxyphenyl)acetate [periplasm] + proton [periplasm] <=> (3,4-dihydroxyphenyl)acetate [cytosol] + proton [cytosol]. (3,4-dihydroxyphenyl)acetate transport in via proton symport reversible, periplasmatic, no gene assigned.
- L-dopa [extracellular space] <=> L-dopa [periplasm]. L-dopa diffusion extracellular to periplasm, no gene assigned.
- L-dopa [periplasm] + Dopamine [cytosol] <=> L-dopa [cytosol] + Dopamine [periplasm]. L-Dopa/Dopamine antiport, periplasmatic, no gene assigned.
- Dopamine [extracellular space] <=> Dopamine [periplasm]. Dopamine diffusion extracellular to periplasm, no gene assigned.
- 3-hydroxy S-ibuprofen-glucuronide [extracellular space] <=> 3-hydroxy S-ibuprofen-glucuronide [periplasm]. 3-hydroxy S-ibuprofen-glucuronide diffusion extracellular to periplasm, no gene assigned.
- 3-hydroxy S-ibuprofen-glucuronide [periplasm] + proton [periplasm] => 3-hydroxy S-ibuprofen-glucuronide [cytosol] + proton [cytosol]. Glucuronate transport in via proton symport (in),3-hydroxy S-ibuprofen-glucuronide, periplasmatic, no gene assigned.
- 3-hydroxy S-ibuprofen [cytosol] => 3-hydroxy S-ibuprofen [periplasm]. beta-glucuronidase reaction product export,3-hydroxy S-ibuprofen, periplasmatic, no gene assigned.
- 3-hydroxy S-ibuprofen [extracellular space] <=> 3-hydroxy S-ibuprofen [periplasm]. 3-hydroxy S-ibuprofen diffusion extracellular to periplasm, no gene assigned.
- 3-Hydroxyphenylacetate [extracellular space] <=> 3-Hydroxyphenylacetate [periplasm]. 3-Hydroxyphenylacetate diffusion extracellular to periplasm, no gene assigned.
- 3-Hydroxyphenylacetate [periplasm] + proton [periplasm] <=> 3-Hydroxyphenylacetate [cytosol] + proton [cytosol]. 3-Hydroxyphenylacetate transport in via proton symport reversible, periplasmatic, no gene assigned.
- 3-methoxy-acetaminophen [cytosol] => 3-methoxy-acetaminophen [periplasm]. beta-glucuronidase reaction product export 3-methoxy-acetaminophen, periplasmatic, no gene assigned.
- 3-methoxy-acetaminophen [extracellular space] <=> 3-methoxy-acetaminophen [periplasm]. 3-methoxy-acetaminophen diffusion extracellular to periplasm, no gene assigned.
- 3-Hydroxy Carbamazepine Glucuronide [extracellular space] <=> 3-Hydroxy Carbamazepine Glucuronide [periplasm]. 3-Hydroxy Carbamazepine Glucuronide diffusion extracellular to periplasm, no gene assigned.
- 3-Hydroxy Carbamazepine Glucuronide [periplasm] + proton [periplasm] => 3-Hydroxy Carbamazepine Glucuronide [cytosol] + proton [cytosol]. Glucuronate transport in via proton symport 3-Hydroxy Carbamazepine Glucuronide, periplasmatic, no gene assigned.
- 3-Hydroxycarbamazepine [cytosol] => 3-Hydroxycarbamazepine [periplasm]. beta-glucuronidase reaction product export 3-Hydroxycarbamazepine, periplasmatic, no gene assigned.
- 3-Hydroxycarbamazepine [extracellular space] <=> 3-Hydroxycarbamazepine [periplasm]. 3-Hydroxycarbamazepine diffusion extracellular to periplasm, no gene assigned.
- 3-Hydroxydesloratadine Glucuronide [extracellular space] <=> 3-Hydroxydesloratadine Glucuronide [periplasm]. 3-Hydroxydesloratadine Glucuronide diffusion extracellular to periplasm, no gene assigned.
- 3-Hydroxydesloratadine Glucuronide [periplasm] + proton [periplasm] => 3-Hydroxydesloratadine Glucuronide [cytosol] + proton [cytosol]. Glucuronate transport in via proton symport 3-Hydroxydesloratadine Glucuronide, periplasmatic, no gene assigned.
- 3-Hydroxydesloratadine [cytosol] => 3-Hydroxydesloratadine [periplasm]. beta-glucuronidase reaction product export 3-Hydroxydesloratadine, periplasmatic, no gene assigned.
- 3-Hydroxydesloratadine [extracellular space] <=> 3-Hydroxydesloratadine [periplasm]. 3-Hydroxydesloratadine diffusion extracellular to periplasm, no gene assigned.
- 3-Hydroxy N-Desethylamiodarone Glucuronide (3-Hydroxy_MDEA_Glc) (M15) [extracellular space] <=> 3-Hydroxy N-Desethylamiodarone Glucuronide (3-Hydroxy_MDEA_Glc) (M15) [periplasm]. 3-Hydroxy N-Desethylamiodarone Glucuronide (3-Hydroxy_MDEA_Glc) (M15) diffusion extracellular to periplasm, no gene assigned.
- 3-Hydroxy N-Desethylamiodarone Glucuronide (3-Hydroxy_MDEA_Glc) (M15) [periplasm] + proton [periplasm] => 3-Hydroxy N-Desethylamiodarone Glucuronide (3-Hydroxy_MDEA_Glc) (M15) [cytosol] + proton [cytosol]. Glucuronate transport in via proton symport 3-Hydroxy N-Desethylamiodarone Glucuronide (3-Hydroxy_MDEA_Glc) (M15), periplasmatic, no gene assigned.
- 3-Hydroxy N-Desethylamiodarone (3-Hydroxy_MDEA) (M8) [cytosol] => 3-Hydroxy N-Desethylamiodarone (3-Hydroxy_MDEA) (M8) [periplasm]. beta-glucuronidase reaction product export 3-Hydroxy N-Desethylamiodarone (3-Hydroxy_MDEA) (M8), periplasmatic, no gene assigned.
- 3-Hydroxy N-Desethylamiodarone (3-Hydroxy_MDEA) (M8) [extracellular space] <=> 3-Hydroxy N-Desethylamiodarone (3-Hydroxy_MDEA) (M8) [periplasm]. 3-Hydroxy N-Desethylamiodarone (3-Hydroxy_MDEA) (M8) diffusion extracellular to periplasm, no gene assigned.
- 3-Hydroxymorphinan O-Glucuronide [extracellular space] <=> 3-Hydroxymorphinan O-Glucuronide [periplasm]. 3-Hydroxymorphinan O-Glucuronide diffusion extracellular to periplasm, no gene assigned.
- 3-Hydroxymorphinan O-Glucuronide [periplasm] + proton [periplasm] => 3-Hydroxymorphinan O-Glucuronide [cytosol] + proton [cytosol]. Glucuronate transport in via proton symport 3-Hydroxymorphinan O-Glucuronide, periplasmatic, no gene assigned.
- 3-Hydroxymorphinan [cytosol] => 3-Hydroxymorphinan [periplasm]. beta-glucuronidase reaction product export 3-Hydroxymorphinan, periplasmatic, no gene assigned.
- 3-Hydroxymorphinan [extracellular space] <=> 3-Hydroxymorphinan [periplasm]. 3-Hydroxymorphinan diffusion extracellular to periplasm, no gene assigned.
- 4-Aminobutanoate [extracellular space] <=> 4-Aminobutanoate [periplasm]. 4-Aminobutanoate diffusion extracellular to periplasm, no gene assigned.
- 4-Aminobutanoate [periplasm] + proton [periplasm] => 4-Aminobutanoate [cytosol] + proton [cytosol]. 4-aminobutyrate reversible transport in via proton symport, irreversible, periplasmatic, no gene assigned.
- 4-Aminobutanoate [cytosol] + L-glutamate [periplasm] <=> 4-Aminobutanoate [periplasm] + L-glutamate [cytosol]. 4-aminobutyrate/glutamate antiport, periplasmatic, no gene assigned.
- 4-Aminobenzoate [extracellular space] <=> 4-Aminobenzoate [periplasm]. 4-Aminobenzoate diffusion extracellular to periplasm, no gene assigned.
- 4-Aminobenzoate [periplasm] + proton [periplasm] => 4-Aminobenzoate [cytosol] + proton [cytosol]. 4-aminobenzoic acid transport via proton symport, periplasmatic, no gene assigned.
- 4-Dehydroxytempol 1-O-Glucuronide [extracellular space] <=> 4-Dehydroxytempol 1-O-Glucuronide [periplasm]. 4-Dehydroxytempol 1-O-Glucuronide diffusion extracellular to periplasm, no gene assigned.
- 4-Dehydroxytempol 1-O-Glucuronide [periplasm] + proton [periplasm] => 4-Dehydroxytempol 1-O-Glucuronide [cytosol] + proton [cytosol]. Glucuronate transport in via proton symport 4-Dehydroxytempol 1-O-Glucuronide, periplasmatic, no gene assigned.
- 4-Dehydroxytempol [cytosol] => 4-Dehydroxytempol [periplasm]. beta-glucuronidase reaction product export 4-Dehydroxytempol, periplasmatic, no gene assigned.
- 4-Dehydroxytempol [extracellular space] <=> 4-Dehydroxytempol [periplasm]. 4-Dehydroxytempol diffusion extracellular to periplasm, no gene assigned.
- 4-OH-midazolam-glucuronide [extracellular space] <=> 4-OH-midazolam-glucuronide [periplasm]. 4-OH-midazolam-glucuronide diffusion extracellular to periplasm, no gene assigned.
- 4-OH-midazolam-glucuronide [periplasm] + proton [periplasm] => 4-OH-midazolam-glucuronide [cytosol] + proton [cytosol]. Glucuronate transport in via proton symport 4-OH-midazolam-glucuronide, periplasmatic, no gene assigned.
- (4-hydroxyphenyl)acetaldehyde [extracellular space] <=> (4-hydroxyphenyl)acetaldehyde [periplasm]. (4-hydroxyphenyl)acetaldehyde diffusion extracellular to periplasm, no gene assigned.
- (4-hydroxyphenyl)acetaldehyde [periplasm] + proton [periplasm] <=> (4-hydroxyphenyl)acetaldehyde [cytosol] + proton [cytosol]. (4-hydroxyphenyl)acetaldehyde transport in via proton symport reversible, periplasmatic, no gene assigned.
- 4-OH-midazolam [cytosol] => 4-OH-midazolam [periplasm]. beta-glucuronidase reaction product export 4-OH-midazolam, periplasmatic, no gene assigned.
- 4-OH-midazolam [extracellular space] <=> 4-OH-midazolam [periplasm]. 4-OH-midazolam diffusion extracellular to periplasm, no gene assigned.
- 4-Hydroxydiclofenac Glucuronide [extracellular space] <=> 4-Hydroxydiclofenac Glucuronide [periplasm]. 4-Hydroxydiclofenac Glucuronide diffusion extracellular to periplasm, no gene assigned.
- 4-Hydroxydiclofenac Glucuronide [periplasm] + proton [periplasm] => 4-Hydroxydiclofenac Glucuronide [cytosol] + proton [cytosol]. Glucuronate transport in via proton symport 4-Hydroxydiclofenac Glucuronide, periplasmatic, no gene assigned.
- 4-Hydroxydiclofenac [cytosol] => 4-Hydroxydiclofenac [periplasm]. beta-glucuronidase reaction product export 4-Hydroxydiclofenac, periplasmatic, no gene assigned.
- 4-Hydroxydiclofenac [extracellular space] <=> 4-Hydroxydiclofenac [periplasm]. 4-Hydroxydiclofenac diffusion extracellular to periplasm, no gene assigned.
- 4-Hydroxybenzyl Ketoprofen Glucuronide [extracellular space] <=> 4-Hydroxybenzyl Ketoprofen Glucuronide [periplasm]. 4-Hydroxybenzyl Ketoprofen Glucuronide diffusion extracellular to periplasm, no gene assigned.
- 4-Hydroxybenzyl Ketoprofen Glucuronide [periplasm] + proton [periplasm] => 4-Hydroxybenzyl Ketoprofen Glucuronide [cytosol] + proton [cytosol]. Glucuronate transport in via proton symport 4-Hydroxybenzyl Ketoprofen Glucuronide, periplasmatic, no gene assigned.
- 4-Hydroxybenzyl Ketoprofen [cytosol] => 4-Hydroxybenzyl Ketoprofen [periplasm]. beta-glucuronidase reaction product export 4-Hydroxybenzyl Ketoprofen, periplasmatic, no gene assigned.
- 4-Hydroxybenzyl Ketoprofen [extracellular space] <=> 4-Hydroxybenzyl Ketoprofen [periplasm]. 4-Hydroxybenzyl Ketoprofen diffusion extracellular to periplasm, no gene assigned.
- 4-Hydroxy Levamisole Glucuronide [extracellular space] <=> 4-Hydroxy Levamisole Glucuronide [periplasm]. 4-Hydroxy Levamisole Glucuronide diffusion extracellular to periplasm, no gene assigned.
- 4-Hydroxy Levamisole Glucuronide [periplasm] + proton [periplasm] => 4-Hydroxy Levamisole Glucuronide [cytosol] + proton [cytosol]. Glucuronate transport in via proton symport 4-Hydroxy Levamisole Glucuronide, periplasmatic, no gene assigned.
- 4-Hydroxy Levamisole (M1) [cytosol] => 4-Hydroxy Levamisole (M1) [periplasm]. beta-glucuronidase reaction product export 4-Hydroxy Levamisole (M1), periplasmatic, no gene assigned.
- 4-Hydroxy Levamisole (M1) [extracellular space] <=> 4-Hydroxy Levamisole (M1) [periplasm]. 4-Hydroxy Levamisole (M1) diffusion extracellular to periplasm, no gene assigned.
- 4-Hydroxymethamphetamine Glucuronide [extracellular space] <=> 4-Hydroxymethamphetamine Glucuronide [periplasm]. 4-Hydroxymethamphetamine Glucuronide diffusion extracellular to periplasm, no gene assigned.
- 4-Hydroxymethamphetamine Glucuronide [periplasm] + proton [periplasm] => 4-Hydroxymethamphetamine Glucuronide [cytosol] + proton [cytosol]. Glucuronate transport in via proton symport 4-Hydroxymethamphetamine Glucuronide, periplasmatic, no gene assigned.
- 4-Hydroxymethamphetamine [cytosol] => 4-Hydroxymethamphetamine [periplasm]. beta-glucuronidase reaction product export 4-Hydroxymethamphetamine, periplasmatic, no gene assigned.
- 4-Hydroxymethamphetamine [extracellular space] <=> 4-Hydroxymethamphetamine [periplasm]. 4-Hydroxymethamphetamine diffusion extracellular to periplasm, no gene assigned.
- 4-Hydroxypropranolol Glucuronide [extracellular space] <=> 4-Hydroxypropranolol Glucuronide [periplasm]. 4-Hydroxypropranolol Glucuronide diffusion extracellular to periplasm, no gene assigned.
- 4-Hydroxypropranolol Glucuronide [periplasm] + proton [periplasm] => 4-Hydroxypropranolol Glucuronide [cytosol] + proton [cytosol]. Glucuronate transport in via proton symport 4-Hydroxypropranolol Glucuronide, periplasmatic, no gene assigned.
- 4-Hydroxypropanolol [cytosol] => 4-Hydroxypropanolol [periplasm]. beta-glucuronidase reaction product export 4-Hydroxypropanolol, periplasmatic, no gene assigned.
- 4-Hydroxypropanolol [extracellular space] <=> 4-Hydroxypropanolol [periplasm]. 4-Hydroxypropanolol diffusion extracellular to periplasm, no gene assigned.
- 4-Hydroxy Triazolam Glucuronide [extracellular space] <=> 4-Hydroxy Triazolam Glucuronide [periplasm]. 4-Hydroxy Triazolam Glucuronide diffusion extracellular to periplasm, no gene assigned.
- 4-Hydroxy Triazolam Glucuronide [periplasm] + proton [periplasm] => 4-Hydroxy Triazolam Glucuronide [cytosol] + proton [cytosol]. Glucuronate transport in via proton symport 4-Hydroxy Triazolam Glucuronide, periplasmatic, no gene assigned.
- 4-Hydroxytriazolam [cytosol] => 4-Hydroxytriazolam [periplasm]. beta-glucuronidase reaction product export 4-Hydroxytriazolam, periplasmatic, no gene assigned.
- 4-Hydroxytriazolam [extracellular space] <=> 4-Hydroxytriazolam [periplasm]. 4-Hydroxytriazolam diffusion extracellular to periplasm, no gene assigned.
- 4-Hydroxyvoriconazole Glucuronide [extracellular space] <=> 4-Hydroxyvoriconazole Glucuronide [periplasm]. 4-Hydroxyvoriconazole Glucuronide diffusion extracellular to periplasm, no gene assigned.
- 4-Hydroxyvoriconazole Glucuronide [periplasm] + proton [periplasm] => 4-Hydroxyvoriconazole Glucuronide [cytosol] + proton [cytosol]. Glucuronate transport in via proton symport 4-Hydroxyvoriconazole Glucuronide, periplasmatic, no gene assigned.
- 4-Hydroxyvoriconazole [cytosol] => 4-Hydroxyvoriconazole [periplasm]. beta-glucuronidase reaction product export 4-Hydroxyvoriconazole, periplasmatic, no gene assigned.
- 4-Hydroxyvoriconazole [extracellular space] <=> 4-Hydroxyvoriconazole [periplasm]. 4-Hydroxyvoriconazole diffusion extracellular to periplasm, no gene assigned.
- 5-Aminosalicylic Acid (Mesalamine) [extracellular space] <=> 5-Aminosalicylic Acid (Mesalamine) [periplasm]. 5-aminosalicylic acid (Mesalamine) diffusion extracellular to periplasm, no gene assigned.
- 5-Aminosalicylic Acid (Mesalamine) [periplasm] <=> 5-Aminosalicylic Acid (Mesalamine) [cytosol]. 5-aminosalicylic acid permease, periplasmatic, no gene assigned.
- 5-Fluorouracil [extracellular space] <=> 5-Fluorouracil [periplasm]. 5-Fluorouracil diffusion extracellular to periplasm, no gene assigned.
- 5-Fluorouracil [periplasm] <=> 5-Fluorouracil [cytosol]. 5-Fluorouracil transport via Faciliated Diffusion, periplasmatic, no gene assigned.
- 5-Methyltetrahydrofolate [extracellular space] <=> 5-Methyltetrahydrofolate [periplasm]. 5-Methyltetrahydrofolate diffusion extracellular to periplasm, no gene assigned.
- 5-hydroxy-fluvastatin-glucuronide [extracellular space] <=> 5-hydroxy-fluvastatin-glucuronide [periplasm]. 5-hydroxy-fluvastatin-glucuronide diffusion extracellular to periplasm, no gene assigned.
- 5-hydroxy-fluvastatin-glucuronide [periplasm] + proton [periplasm] => 5-hydroxy-fluvastatin-glucuronide [cytosol] + proton [cytosol]. Glucuronate transport in via proton symport 5-hydroxy-fluvastatin-glucuronide, periplasmatic, no gene assigned.
- 5-hydroxy-fluvastatin [cytosol] => 5-hydroxy-fluvastatin [periplasm]. beta-glucuronidase reaction product export 5-hydroxy-fluvastatin, periplasmatic, no gene assigned.
- 5-hydroxy-fluvastatin [extracellular space] <=> 5-hydroxy-fluvastatin [periplasm]. 5-hydroxy-fluvastatin diffusion extracellular to periplasm, no gene assigned.
- 5-Hydroxy-Sulfapyridine-O-Glucuronide [extracellular space] <=> 5-Hydroxy-Sulfapyridine-O-Glucuronide [periplasm]. 5-Hydroxy-Sulfapyridine-O-Glucuronide diffusion extracellular to periplasm, no gene assigned.
- 5-Hydroxy-Sulfapyridine-O-Glucuronide [periplasm] + proton [periplasm] => 5-Hydroxy-Sulfapyridine-O-Glucuronide [cytosol] + proton [cytosol]. Glucuronate transport in via proton symport 5-Hydroxy-Sulfapyridine-O-Glucuronide, periplasmatic, no gene assigned.
- 5-Hydroxy-Sulfapyridine [cytosol] => 5-Hydroxy-Sulfapyridine [periplasm]. beta-glucuronidase reaction product export 5-Hydroxy-Sulfapyridine, periplasmatic, no gene assigned.
- 5-Hydroxy-Sulfapyridine [extracellular space] <=> 5-Hydroxy-Sulfapyridine [periplasm]. 5-Hydroxy-Sulfapyridine diffusion extracellular to periplasm, no gene assigned.
- 6-beta-OH-gliclazide-glucuronide [extracellular space] <=> 6-beta-OH-gliclazide-glucuronide [periplasm]. 6-beta-OH-gliclazide-glucuronide diffusion extracellular to periplasm, no gene assigned.
- 6-beta-OH-gliclazide-glucuronide [periplasm] + proton [periplasm] => 6-beta-OH-gliclazide-glucuronide [cytosol] + proton [cytosol]. Glucuronate transport in via proton symport 6-beta-OH-gliclazide-glucuronide, periplasmatic, no gene assigned.
- 6-beta-OH-gliclazide [cytosol] => 6-beta-OH-gliclazide [periplasm]. beta-glucuronidase reaction product export 6-beta-OH-gliclazide, periplasmatic, no gene assigned.
- 6-beta-OH-gliclazide [extracellular space] <=> 6-beta-OH-gliclazide [periplasm]. 6-beta-OH-gliclazide diffusion extracellular to periplasm, no gene assigned.
- 6-hydroxy-fluvastatin-glucuronide [extracellular space] <=> 6-hydroxy-fluvastatin-glucuronide [periplasm]. 6-hydroxy-fluvastatin-glucuronide diffusion extracellular to periplasm, no gene assigned.
- 6-hydroxy-fluvastatin-glucuronide [periplasm] + proton [periplasm] => 6-hydroxy-fluvastatin-glucuronide [cytosol] + proton [cytosol]. Glucuronate transport in via proton symport 6-hydroxy-fluvastatin-glucuronide, periplasmatic, no gene assigned.
- 6-hydroxy-fluvastatin [cytosol] => 6-hydroxy-fluvastatin [periplasm]. beta-glucuronidase reaction product export 6-hydroxy-fluvastatin, periplasmatic, no gene assigned.
- 6-hydroxy-fluvastatin [extracellular space] <=> 6-hydroxy-fluvastatin [periplasm]. 6-hydroxy-fluvastatin diffusion extracellular to periplasm, no gene assigned.
- 7-Aminoclonazepam [extracellular space] <=> 7-Aminoclonazepam [periplasm]. 7-Aminoclonazepam diffusion extracellular to periplasm, no gene assigned.
- 7-beta-OH-gliclazide-glucuronide [extracellular space] <=> 7-beta-OH-gliclazide-glucuronide [periplasm]. 7-beta-OH-gliclazide-glucuronide diffusion extracellular to periplasm, no gene assigned.
- 7-beta-OH-gliclazide-glucuronide [periplasm] + proton [periplasm] => 7-beta-OH-gliclazide-glucuronide [cytosol] + proton [cytosol]. Glucuronate transport in via proton symport (in),7-beta-OH-gliclazide-glucuronide, periplasmatic, no gene assigned.
- 7-beta-OH-gliclazide [cytosol] => 7-beta-OH-gliclazide [periplasm]. beta-glucuronidase reaction product export,7-beta-OH-gliclazide, periplasmatic, no gene assigned.
- 7-beta-OH-gliclazide [extracellular space] <=> 7-beta-OH-gliclazide [periplasm]. 7-beta-OH-gliclazide diffusion extracellular to periplasm, no gene assigned.
- 7-Dehydrochenodeoxycholate [extracellular space] <=> 7-Dehydrochenodeoxycholate [periplasm]. 7-Dehydrochenodeoxycholate diffusion extracellular to periplasm, no gene assigned.
- 3alpha,12alpha-Dihydroxy-7-oxo-5beta-cholanate [extracellular space] <=> 3alpha,12alpha-Dihydroxy-7-oxo-5beta-cholanate [periplasm]. 3alpha,12alpha-Dihydroxy-7-oxo-5beta-cholanate diffusion extracellular to periplasm, no gene assigned.
- 3alpha,12alpha-Dihydroxy-7-oxo-5beta-cholanate [periplasm] + proton [periplasm] <=> 3alpha,12alpha-Dihydroxy-7-oxo-5beta-cholanate [cytosol] + proton [cytosol]. Bile acid transport, 7-Dehydrocholate, periplasmatic, no gene assigned.
- 7-hydroxy-Efavirenz Glucuronide [extracellular space] <=> 7-hydroxy-Efavirenz Glucuronide [periplasm]. 7-hydroxy-Efavirenz Glucuronide diffusion extracellular to periplasm, no gene assigned.
- 7-hydroxy-Efavirenz Glucuronide [periplasm] + proton [periplasm] => 7-hydroxy-Efavirenz Glucuronide [cytosol] + proton [cytosol]. Glucuronate transport in via proton symport 7-hydroxy-Efavirenz Glucuronide, periplasmatic, no gene assigned.
- 7-hydroxy-Efavirenz [cytosol] => 7-hydroxy-Efavirenz [periplasm]. beta-glucuronidase reaction product export 7-hydroxy-Efavirenz, periplasmatic, no gene assigned.
- 7-hydroxy-Efavirenz [extracellular space] <=> 7-hydroxy-Efavirenz [periplasm]. 7-hydroxy-Efavirenz diffusion extracellular to periplasm, no gene assigned.
- 8,14-Dihydroxyefavirenz Glucuronide [extracellular space] <=> 8,14-Dihydroxyefavirenz Glucuronide [periplasm]. 8,14-Dihydroxyefavirenz Glucuronide diffusion extracellular to periplasm, no gene assigned.
- 8,14-Dihydroxyefavirenz Glucuronide [periplasm] + proton [periplasm] => 8,14-Dihydroxyefavirenz Glucuronide [cytosol] + proton [cytosol]. Glucuronate transport in via proton symport 8 14-Dihydroxyefavirenz Glucuronide, periplasmatic, no gene assigned.
- 8,14-Dihydroxyefavirenz [cytosol] => 8,14-Dihydroxyefavirenz [periplasm]. beta-glucuronidase reaction product export 8 14-Dihydroxyefavirenz, periplasmatic, no gene assigned.
- 8,14-Dihydroxyefavirenz [extracellular space] <=> 8,14-Dihydroxyefavirenz [periplasm]. 8,14-Dihydroxyefavirenz diffusion extracellular to periplasm, no gene assigned.
- 8-hydroxy-Efavirenz Glucuronide [extracellular space] <=> 8-hydroxy-Efavirenz Glucuronide [periplasm]. 8-hydroxy-Efavirenz Glucuronide diffusion extracellular to periplasm, no gene assigned.
- 8-hydroxy-Efavirenz Glucuronide [periplasm] + proton [periplasm] => 8-hydroxy-Efavirenz Glucuronide [cytosol] + proton [cytosol]. Glucuronate transport in via proton symport 8-hydroxy-Efavirenz Glucuronide, periplasmatic, no gene assigned.
- 8-hydroxy-Efavirenz [cytosol] => 8-hydroxy-Efavirenz [periplasm]. beta-glucuronidase reaction product export 8-hydroxy-Efavirenz, periplasmatic, no gene assigned.
- 8-hydroxy-Efavirenz [extracellular space] <=> 8-hydroxy-Efavirenz [periplasm]. 8-hydroxy-Efavirenz diffusion extracellular to periplasm, no gene assigned.
- N-Acetyl-5-Aminosalicylic Acid [cytosol] <=> N-Acetyl-5-Aminosalicylic Acid [periplasm]. N-Acetyl-5-Aminosalicylic Acid permease, periplasmatic, no gene assigned.
- N-Acetyl-5-Aminosalicylic Acid [extracellular space] <=> N-Acetyl-5-Aminosalicylic Acid [periplasm]. N-Acetyl-5-Aminosalicylic Acid diffusion extracellular to periplasm, no gene assigned.
- Acetoacetate [extracellular space] <=> Acetoacetate [periplasm]. acetoacetate diffusion extracellular to periplasm, no gene assigned.
- Acetoacetate [periplasm] + proton [periplasm] <=> Acetoacetate [cytosol] + proton [cytosol]. Acetoacetate Transport via Proton Symport, periplasmatic, no gene assigned.
- Acetaldehyde [extracellular space] <=> Acetaldehyde [periplasm]. acetaldehyde diffusion extracellular to periplasm, no gene assigned.
- Acetaldehyde [periplasm] <=> Acetaldehyde [cytosol]. Acetaldehyde Reversible Transport, periplasmatic, no gene assigned.
- N-acetyl-D-glucosamine [extracellular space] <=> N-acetyl-D-glucosamine [periplasm]. N-acetyl-D-glucosamine diffusion extracellular to periplasm, no gene assigned.
- N-acetyl-D-glucosamine [periplasm] + Phosphoenolpyruvate [cytosol] => N-acetyl-D-glucosamine 6-phosphate(2-) [cytosol] + Pyruvate [cytosol]. N-Acetyl-D-glucosamine transport via PEP:Pyr PTS, periplasmatic, no gene assigned.
- N-Acetylisoniazid [cytosol] <=> N-Acetylisoniazid [periplasm]. N-Acetylisoniazid permease, periplasmatic, no gene assigned.
- N-Acetylisoniazid [extracellular space] <=> N-Acetylisoniazid [periplasm]. N-Acetylisoniazid diffusion extracellular to periplasm, no gene assigned.
- Acetaminophen glucuronide [extracellular space] <=> Acetaminophen glucuronide [periplasm]. Acetaminophen glucuronide diffusion extracellular to periplasm, no gene assigned.
- Acetaminophen glucuronide [periplasm] + proton [periplasm] => Acetaminophen glucuronide [cytosol] + proton [cytosol]. Glucuronate transport in via proton symport Acetaminophen glucuronide, periplasmatic, no gene assigned.
- Acetaminophen Glucuronide [extracellular space] <=> Acetaminophen Glucuronide [periplasm]. Acetaminophen Glucuronide diffusion extracellular to periplasm, no gene assigned.
- Acetaminophen Glucuronide [periplasm] + proton [periplasm] => Acetaminophen Glucuronide [cytosol] + proton [cytosol]. Glucuronate transport in via proton symport Acetaminophen Glucuronide, periplasmatic, no gene assigned.
- acetaminophen/ paracetamol [cytosol] => acetaminophen/ paracetamol [periplasm]. beta-glucuronidase reaction product export Acetaminophen, periplasmatic, no gene assigned.
- acetaminophen/ paracetamol [extracellular space] <=> acetaminophen/ paracetamol [periplasm]. acetaminophen/ paracetamol diffusion extracellular to periplasm, no gene assigned.
- Acetyl 4-Aminobenzoylglycine Glucuronide [extracellular space] <=> Acetyl 4-Aminobenzoylglycine Glucuronide [periplasm]. Acetyl 4-Aminobenzoylglycine Glucuronide diffusion extracellular to periplasm, no gene assigned.
- Acetyl 4-Aminobenzoylglycine Glucuronide [periplasm] + proton [periplasm] => Acetyl 4-Aminobenzoylglycine Glucuronide [cytosol] + proton [cytosol]. Glucuronate transport in via proton symport Acetyl 4-Aminobenzoylglycine Glucuronide, periplasmatic, no gene assigned.
- Acetyl 4-Aminobenzoylglycine [cytosol] => Acetyl 4-Aminobenzoylglycine [periplasm]. beta-glucuronidase reaction product export Acetyl 4-Aminobenzoylglycine, periplasmatic, no gene assigned.
- Acetyl 4-Aminobenzoylglycine [extracellular space] <=> Acetyl 4-Aminobenzoylglycine [periplasm]. Acetyl 4-Aminobenzoylglycine diffusion extracellular to periplasm, no gene assigned.
- Acetate [extracellular space] <=> Acetate [periplasm]. acetate diffusion extracellular to periplasm, no gene assigned.
- Acetate [periplasm] <=> Acetate [cytosol]. acetate transporter, periplasmatic, no gene assigned.
- Adenosine [extracellular space] <=> Adenosine [periplasm]. Adenosine diffusion extracellular to periplasm, no gene assigned.
- Adenosine [periplasm] + proton [periplasm] <=> Adenosine [cytosol] + proton [cytosol]. Adenosine Transport Cnt3, periplasmatic, no gene assigned.
- Adenosylcobalamin [extracellular space] <=> Adenosylcobalamin [periplasm]. Adenosylcobalamin diffusion extracellular to periplasm, no gene assigned.